Glutamate metabolism in Acinetobacter baumannii ABNIH15
Subsystem of AGORA2 Acinetobacter baumannii ABNIH15, a genome-scale metabolic model of Acinetobacter baumannii ABNIH15, version 2.01. It holds 10 reactions and 13 genes.

1. glutamate racemase (GLUR), EC 5.1.1.3
   D-Glutamate <-> L-glutamate  (cytosol)
   Genes: 1094479.3.1270.peg or 1094479.3.217.peg

2. L-Alanine Transaminase (ALATA_L), EC 2.6.1.2
   2-Oxoglutarate + L-alanine <-> L-glutamate + Pyruvate  (cytosol)
   Genes: 1094479.3.60.peg or 1094479.3.2472.peg

3. Glutamine Synthetase (GLNS), EC 6.3.1.2
   ATP + L-glutamate + Ammonium -> ADP + L-glutamine + proton + hydrogenphosphate  (cytosol)
   Genes: 1094479.3.2183_18.peg

4. glutaminase (GLUN), EC 1.4.1.13, 1.4.7.1, 3.5.1.2, 3.5.1.38, 4.3.3.6, 6.3.4.2, 6.3.5.2, 6.3.5.4, 6.3.5.5
   L-glutamine + Water -> L-glutamate + Ammonium  (cytosol)
   Genes: 1094479.3.290.peg

5. glutamate dehydrogenase (NADP) (GLUDy), EC 1.4.1.4
   L-glutamate + Water + Nicotinamide adenine dinucleotide phosphate <-> 2-Oxoglutarate + proton + Nicotinamide adenine dinucleotide phosphate - reduced + Ammonium  (cytosol)
   Genes: 1094479.3.2558_8.peg

6. 4-aminobutyrate transaminase (ABTA), EC 2.6.1.19
   4-Aminobutanoate + 2-Oxoglutarate -> L-glutamate + Succinic semialdehyde  (cytosol)
   Genes: ABNIH15_RS28515

7. L-Glutamate:NADP+ oxidoreductase (transaminating) (GLUOX), EC 1.4.1.13
   2 L-glutamate + Nicotinamide adenine dinucleotide phosphate <-> 2-Oxoglutarate + L-glutamine + proton + Nicotinamide adenine dinucleotide phosphate - reduced  (cytosol)
   Genes: ABNIH15_RS30050 and ABNIH15_RS30045

8. glutamate synthase (NADH2) (GLUSx), EC 1.4.1.13
   2-Oxoglutarate + L-glutamine + proton + Nicotinamide adenine dinucleotide - reduced -> 2 L-glutamate + Nicotinamide adenine dinucleotide  (cytosol)
   Genes: 1094479.3.2040_2.peg or 1094479.3.2041_1.peg

9. 1-pyrroline-5-carboxylate dehydrogenase (P5CD), EC 1.5.1.12
   1-Pyrroline-5-carboxylate + 2 Water + Nicotinamide adenine dinucleotide -> L-glutamate + proton + Nicotinamide adenine dinucleotide - reduced  (cytosol)
   Genes: ABNIH15_RS32550

10. 1-pyrroline-5-carboxylate dehydrogenase (PUTA3), EC 1.5.1.12
   L-Glutamate 5-semialdehyde + Water + Nicotinamide adenine dinucleotide -> L-glutamate + 2 proton + Nicotinamide adenine dinucleotide - reduced  (cytosol)
   Genes: ABNIH15_RS32550